One subsystem of Psychrobacter_sp__A1_bc48__testmultiplegenomes_RAST_fbamodel_SEED_model (TheMEMOLab/SalmonMicrobialGenomeAtlas_SMGA), a genome-scale metabolic model of Psychrobacter sp.: 5 reactions and 2 genes.
The model file names no subsystems; reactions are grouped by the subsystem or pathway that their identifiers have in BiGG, VMH, KEGG or MetaCyc, so a group may be only a fragment of its pathway.

- H2O + Inositol 3-phosphate => Phosphate + L-Inositol in the cytosol_0. 1D myo Inositol 3 phosphate phosphohydrolase (EC 3.1.3.25), encoded by Psychrobacter_sp._A1_bc48__testmultiplegenomes.RAST.CDS.551.
- Glucose-1-phosphate + TTP => dTDPglucose + PPi in the cytosol_0. dTTP:alpha-D-glucose-1-phosphate thymidylyltransferase (EC 2.7.7.24), encoded by unknown gene.
- dTDPglucose => H2O + dTDP-4-oxo-6-deoxy-D-glucose in the cytosol_0. dTDPglucose 4,6-hydro-lyase (EC 4.2.1.46), encoded by unknown gene.
- dTDP-4-oxo-6-deoxy-D-glucose <=> dTDP-4-oxo-L-rhamnose in the cytosol_0. dTDP-4-dehydro-6-deoxy-D-glucose 3,5-epimerase (EC 5.1.3.13), encoded by Psychrobacter_sp._A1_bc48__testmultiplegenomes.RAST.CDS.361.
- NADPH + H+ + dTDP-4-oxo-L-rhamnose => dTDP-rhamnose + NADP in the cytosol_0. dTDP-6-deoxy-L-mannose:NADP+ 4-oxidoreductase (EC 1.1.1.133), encoded by unknown gene.

Subsystem: Streptomycin biosynthesis